AGORA2 Escherichia coli TA271: Nucleotide interconversion
Organism: Escherichia coli TA271
75 reactions and 47 genes.

- 2,3-cyclic UMP(1-) + H2O → 3-UMP(2-) + H+ in the cytosol. 2,3-Cyclic UMP 3-nucleotidohydrolase (EC 3.1.4.16), encoded by ECLG_RS00510.
- 2,3-Cyclic CMP + H2O → 3-cmp + H+ in the cytosol. 2,3-Cyclic CMP 3-nucleotidohydrolase (EC 3.1.4.16), encoded by ECLG_RS00510.
- 2,3-Cyclic AMP + H2O → 3-AMP(2-) + H+ in the cytosol. 2,3-Cyclic AMP 3-nucleotidohydrolase (EC 3.1.4.16), encoded by ECLG_RS00510.
- 2,3-Cyclic GMP + H2O → 3-GMP + H+ in the cytosol. 2,3-Cyclic GMP 3-nucleotidohydrolase (EC 3.1.4.16), encoded by ECLG_RS00510.
- AMP + ATP ⇌ 2 ADP in the cytosol. Adenylate Kinase (EC 2.7.4.3), encoded by 656443.3.734_17.peg.
- AMP + triphosphate(5-) ⇌ ADP + Diphosphate in the cytosol. adenylate kinase (Inorganic triphosphate) (EC 2.7.4.3), encoded by ECLG_RS19485.
- AMP + GTP ⇌ ADP + GDP in the cytosol. Adentylate Kinase (GTP) (EC 2.7.4.10, 2.7.4.4), encoded by 656443.3.734_17.peg.
- ATP → 3,5-cyclic AMP(1-) + Diphosphate in the cytosol. Adenylate Cyclase (EC 4.6.1.1), encoded by (ECLG_RS02660 or ECLG_RS06120) or (ECLG_RS02660 or ECLG_RS06120).
- ADPribose + H2O → AMP + 2 H+ + alpha-D-Ribose 5-phosphate in the cytosol. ADPribose Diphosphatase (EC 3.6.1.13), encoded by ECLG_RS06030.
- AMP + H2O → Adenine + alpha-D-Ribose 5-phosphate in the cytosol. AMP nucleosidase (EC 3.2.2.4), encoded by ECLG_RS11795.
- Adenine + H2O + H+ → Hypoxanthine + Ammonium in the cytosol. adenine deaminase (EC 3.5.4.2), encoded by ECLG_RS03390.
- H2O + Hypoxanthine + NAD+ → H+ + NADH + Xanthine in the cytosol. hypoxanthine dehydrogenase (EC 1.17.1.4), encoded by ECLG_RS20600 or ECLG_RS07560 or ECLG_RS07555 or ECLG_RS07550.
- phosphate + xanthosine ⇌ alpha-D-Ribose 1-phosphate + Xanthine in the cytosol. Purine-Nucleoside Phosphorylase (Xanthosine) (EC 2.4.2.-, 2.4.2.1), encoded by ECLG_RS22265 or ECLG_RS09620.
- Adenosine + phosphate ⇌ Adenine + alpha-D-Ribose 1-phosphate in the cytosol. Purine-Nucleoside Phosphorylase (Adenosine) (EC 2.4.2.1), encoded by ECLG_RS22265 or ECLG_RS09620.
- P(1),P(4)-bis(5-adenosyl) tetraphosphate(4-) + H2O → 2 ADP + 2 H+ in the cytosol. Ap4A hydrolase (EC 3.6.1.41), encoded by ECLG_RS21940.
- H2O + adenosine 3,5-bismonophosphate(4-) → AMP + phosphate in the cytosol. 3, 5-Bisphosphate Nucleotidase (EC 3.1.3.7, 3.1.3.97), encoded by ECLG_RS00505.
- ATP + Cytidine → ADP + CMP + H+ in the cytosol. ATPcytidine 5-Phosphotransferase (EC 2.7.1.213, 2.7.1.48), encoded by ECLG_RS11360.
- Cytidine + GTP → CMP + GDP + H+ in the cytosol. cytidine kinase (GTP) (EC 2.7.1.213, 2.7.1.48), encoded by ECLG_RS11360.
- ATP + CMP ⇌ ADP + CDP in the cytosol. Cytidylate Kinase (CMP) (EC 2.7.4.14, 2.7.4.25), encoded by ECLG_RS17505.
- AMP + CTP ⇌ ADP + CDP in the cytosol. adenylate kinase (CTP), encoded by 656443.3.734_17.peg.
- ATP + CDP ⇌ ADP + CTP in the cytosol. Nucleoside-Diphosphate Kinase (ATP:CDP) (EC 2.7.4.6), encoded by ECLG_RS09110.
- CTP + H2O + H+ → Ammonium + UTP in the cytosol. dCTP deaminase (EC 3.5.4.13), encoded by ECLG_RS11365.
- ATP + Ammonium + UTP → ADP + CTP + 2 H+ + phosphate in the cytosol. CTP Synthase (NH3) (EC 6.3.4.2), encoded by ECLG_RS07960.
- CTP + Reduced thioredoxin → dCTP + H2O + Oxidized thioredoxin in the cytosol. ribonucleoside-triphosphate reductase (CTP) (EC 1.17.4.2), encoded by ECLG_RS00400.
- AMP + dCTP ⇌ ADP + dCDP in the cytosol. adenylate kinase (dCTP), encoded by 656443.3.734_17.peg.
- ATP + dCMP ⇌ ADP + dCDP in the cytosol. Cytidylate Kinase (dCMP) (EC 2.7.4.13, 2.7.4.14, 2.7.4.25), encoded by ECLG_RS17505.
- ATP + dCDP ⇌ ADP + dCTP in the cytosol. Nucleoside-Diphosphate Kinase (ATP:dCDP) (EC 2.7.4.6), encoded by ECLG_RS09110.
- dCTP + H2O + H+ → dUTP + Ammonium in the cytosol. dCTP deaminase (EC 3.5.4.13), encoded by ECLG_RS11365.
- AMP + dUTP ⇌ ADP + dUDP in the cytosol. adenylate kinase (dUTP), encoded by 656443.3.734_17.peg.
- ATP + dUDP ⇌ ADP + dUTP in the cytosol. Nucleoside-Diphosphate Kinase (ATP:dUDP) (EC 2.7.4.6), encoded by ECLG_RS09110.
- Cytidine + UTP → CMP + H+ + UDP in the cytosol. UTPcytidine 5-phosphotransferase (EC 2.7.1.48), encoded by ECLG_RS11360.
- ATP + UDP ⇌ ADP + UTP in the cytosol. Nucleoside-Diphosphate Kinase (ATP:UDP) (EC 2.7.4.6), encoded by 656443.3.3277_16.peg.
- Reduced thioredoxin + UTP → dUTP + H2O + Oxidized thioredoxin in the cytosol. ribonucleoside-triphosphate reductase (UTP) (EC 1.17.4.2), encoded by ECLG_RS00400.
- AMP + UTP ⇌ ADP + UDP in the cytosol. Uridine triphosphate:AMP phosphotransferase (EC 2.7.4.10), encoded by 656443.3.734_17.peg.
- CDP + Reduced thioredoxin → dCDP + H2O + Oxidized thioredoxin in the cytosol. Ribonucleoside-Diphosphate Reductase (CDP) (EC 1.17.4.1), encoded by ECLG_RS10625 or (ECLG_RS08455 and ECLG_RS08450 and ECLG_RS08445).
- ATP + dGMP ⇌ ADP + dGDP in the cytosol. Deoxyguanylate Kinase (dGMP:ATP) (EC 2.7.4.12, 2.7.4.13, 2.7.4.8), encoded by ECLG_RS03490 or ECLG_RS01255.
- AMP + dGTP ⇌ ADP + dGDP in the cytosol. adenylate kinase (dGTP), encoded by 656443.3.734_17.peg.
- ATP + dGDP ⇌ ADP + dGTP in the cytosol. Nucleoside-Diphosphate Kinase (ATP:dGDP) (EC 2.7.4.6), encoded by ECLG_RS09110.
- Deoxyuridine + phosphate ⇌ 2-Deoxy-D-ribose 1-phosphate + uracil in the cytosol. Deoxyuridine Phosphorylase (EC 2.4.2.1, 2.4.2.2, 2.4.2.3, 2.4.2.4), encoded by ECLG_RS22265.
- Guanosine 3-diphosphate 5-triphosphate + H2O → H+ + phosphate + Guanosine 3,5-bis(diphosphate) in the cytosol. guanosine-5-triphosphate,3-diphosphate diphosphatase (EC 3.6.1.40), encoded by ECLG_RS02800.
- H2O + Guanosine 3,5-bis(diphosphate) → GDP + Diphosphate in the cytosol. guanosine-3,5-bis(diphosphate) 3-diphosphatase (EC 3.1.7.2), encoded by ECLG_RS03480 or ECLG_RS07940.
- H2O + Inosine → Hypoxanthine + D-ribose in the cytosol. Inosine hydrolase (EC 3.2.2.8), encoded by ECLG_RS22040 or ECLG_RS10935.
- ATP + GDP ⇌ ADP + GTP in the cytosol. Nucleoside-Diphosphate Kinase (ATP:GDP) (EC 2.7.4.6), encoded by ECLG_RS09110.
- dAMP(2-) + H2O → 2-deoxyadenosine + phosphate in the cytosol. 5-Nucleotidase (dAMP) (EC 3.1.3.5, 3.1.3.89), encoded by ECLG_RS19455.
- 2-deoxyadenosine + H2O + H+ → Deoxyinosine + Ammonium in the cytosol. Deoxyadenosine Deaminase (EC 3.5.4.4), encoded by ECLG_RS13380.
- AMP + H2O → Adenosine + phosphate in the cytosol. 5-Nucleotidase (AMP) (EC 3.1.3.5), encoded by ECLG_RS19455.
- dGMP + H2O → Deoxyguanosine + phosphate in the cytosol. 5-Nucleotidase (dGMP) (EC 3.1.3.5, 3.1.3.89), encoded by ECLG_RS19455.
- ADP + Reduced thioredoxin → dADP + H2O + Oxidized thioredoxin in the cytosol. Ribonucleoside-Diphosphate Reductase (ADP) (EC 1.17.4.1), encoded by ECLG_RS10625 or (ECLG_RS08455 and ECLG_RS08450 and ECLG_RS08445).
- AMP + dATP ⇌ ADP + dADP in the cytosol. adenylate kinase (dATP), encoded by 656443.3.734_17.peg.
- dATP + GMP ⇌ dADP + GDP in the cytosol. guanylate kinase (GMPdATP) (EC 2.7.4.8), encoded by ECLG_RS01255 or ECLG_RS03490.
- ATP + dADP ⇌ ADP + dATP in the cytosol. Nucleoside-Diphosphate Kinase (ATP:dADP) (EC 2.7.4.6), encoded by ECLG_RS09110.
- ATP + dAMP(2-) ⇌ ADP + dADP in the cytosol. ATP:AMP Phosphotransferase Ec:2.7.4.11, encoded by ECLG_RS19485.
- GDP + Reduced thioredoxin → dGDP + H2O + Oxidized thioredoxin in the cytosol. Ribonucleoside-Diphosphate Reductase (GDP) (EC 1.17.4.1), encoded by ECLG_RS10625 or (ECLG_RS08455 and ECLG_RS08450 and ECLG_RS08445).
- Reduced thioredoxin + UDP → dUDP + H2O + Oxidized thioredoxin in the cytosol. Ribonucleoside-Diphosphate Reductase (UDP) (EC 1.17.4.1), encoded by ECLG_RS10625 or (ECLG_RS08450 and ECLG_RS08455 and ECLG_RS08445).
- ATP + Reduced thioredoxin → dATP + H2O + Oxidized thioredoxin in the cytosol. ribonucleoside-triphosphate reductase (ATP) (EC 1.17.4.2), encoded by ECLG_RS00400.
- GTP + Reduced thioredoxin → dGTP + H2O + Oxidized thioredoxin in the cytosol. ribonucleoside-triphosphate reductase (GTP) (EC 1.17.4.2), encoded by ECLG_RS00400.
- ATP + H+ + sulfate → 5-adenylyl sulfate(2-) + Diphosphate in the cytosol. Sulfate Adenylyltransferase (EC 2.7.7.4), encoded by 656443.3.3511_9.peg or 656443.3.3512_10.peg.
- 5-adenylyl sulfate(2-) + ATP → ADP + H+ + Phosphoadenosine phosphosulfate in the cytosol. Adenylyl-Sulfate Kinase (EC 2.7.1.25), encoded by 656443.3.3510.peg.
- dUMP + 5,10-Methylenetetrahydrofolate → 7,8-Dihydrofolate + dTMP in the cytosol. Thymidylate Synthase (EC 2.1.1.45), encoded by 656443.3.3590_20.peg or 656443.3.3779_20.peg.
- ATP + dTMP → ADP + dTDP in the cytosol. DTMP Kinase (EC 2.7.4.12, 2.7.4.13, 2.7.4.9), encoded by ECLG_RS16585.
- AMP + dTTP ⇌ ADP + dTDP in the cytosol. adenylate kinase (dTTP), encoded by 656443.3.734_17.peg.
- ATP + dTDP ⇌ ADP + dTTP in the cytosol. Nucleoside-Diphosphate Kinase (ATP:dTDP) (EC 2.7.4.6), encoded by ECLG_RS09110.
- ATP + UMP ⇌ ADP + UDP in the cytosol. UMP Kinase (EC 2.7.4.14, 2.7.4.22, 2.7.4.4), no gene assigned.
- L-aspartate + GTP + IMP → N6-(1,2-Dicarboxyethyl)-AMP + GDP + 2 H+ + phosphate in the cytosol. Adenylosuccinate Synthase (EC 6.3.4.4), encoded by 656443.3.5205.peg.
- Cytidine + ITP(3-) → CMP + H+ + IDP(3-) in the cytosol. ITPcytidine 5-phosphotransferase (EC 2.7.4.14), encoded by ECLG_RS17505.
- ATP + IDP(3-) ⇌ ADP + ITP(3-) in the cytosol. Nucleoside-Diphosphate Kinase (ATP:IDP) (EC 2.7.4.6), encoded by ECLG_RS09110.
- ATP + GMP ⇌ ADP + GDP in the cytosol. Guanylate Kinase (GMP:ATP) (EC 2.7.4.8), encoded by ECLG_RS03490 or ECLG_RS01255.
- GMP + 2 H+ + NADPH → IMP + NADP+ + Ammonium in the cytosol. GMP Reductase (EC 1.7.1.7), encoded by 656443.3.240.peg.
- H2O + IMP + NAD+ → H+ + NADH + Xanthosine 5-phosphate in the cytosol. IMP Dehydrogenase (EC 1.1.1.205), encoded by 656443.3.3266_19.peg.
- ATP + L-glutamine + H2O + Xanthosine 5-phosphate → AMP + L-glutamate + GMP + 2 H+ + Diphosphate in the cytosol. GMP Synthase (EC 6.3.5.2), encoded by 656443.3.3267_17.peg.
- GMP + H2O → Guanosine + phosphate in the cytosol. 5-Nucleotidase (GMP) (EC 3.1.3.5), encoded by ECLG_RS19455.
- Guanosine + H2O → Guanine + D-ribose in the cytosol. Guanosine ribohydrolase (EC 3.2.2.1), encoded by ECLG_RS22040 or ECLG_RS10935.
- ATP + Guanosine → ADP + GMP + H+ in the cytosol. guanosine kinase (EC 2.7.1.73), encoded by ECLG_RS19470.
- H2O + Xanthosine 5-phosphate → phosphate + xanthosine in the cytosol. 5-Nucleotidase (XMP) (EC 3.1.3.5), encoded by ECLG_RS19455.
- H2O + xanthosine → D-ribose + Xanthine in the cytosol. Xanthosine hydrolase (EC 3.2.2.8), encoded by ECLG_RS22040 or ECLG_RS10935.

Genes: ECLG_RS00510, ECLG_RS03390, 656443.3.734_17.peg, ECLG_RS19485, ECLG_RS02660, ECLG_RS06120, ECLG_RS06030, 656443.3.3510.peg, 656443.3.5205.peg, ECLG_RS11795, ECLG_RS21940, ECLG_RS00505, ECLG_RS07960, ECLG_RS11360, ECLG_RS17505, ECLG_RS13380, ECLG_RS11365, ECLG_RS03490, ECLG_RS01255, ECLG_RS16585, ECLG_RS22265, 656443.3.240.peg, 656443.3.3267_17.peg, ECLG_RS22040, ECLG_RS10935, ECLG_RS19470, ECLG_RS02800, ECLG_RS20600, ECLG_RS07560, ECLG_RS07555, ECLG_RS07550, 656443.3.3266_19.peg, ECLG_RS09110, 656443.3.3277_16.peg, ECLG_RS19455, ECLG_RS03480, ECLG_RS07940, ECLG_RS09620, ECLG_RS10625, ECLG_RS08455, ECLG_RS08450, ECLG_RS08445, ECLG_RS00400, 656443.3.3511_9.peg, 656443.3.3512_10.peg, 656443.3.3590_20.peg, 656443.3.3779_20.peg